lipoxin biosynthesis in an organism or community that the file does not name
Subsystem of Mergem of CHO translated to metanetx (mergem v1.1.0) (natJimenez/eukaryo_methods), a genome-scale metabolic model of an organism or community that the file does not name. It holds 11 reactions and 10 genes.

- arachidonate + dioxygen -> (15S)-HpETE in the cytosol. arachidonate 15-lipoxygenase, encoded by gp_EGV__NINE____THREE____EIGHT____SEVEN____THREE______FOUR____SIX______ONE__ or gp_EGV__NINE____THREE____EIGHT____SEVEN____TWO______FOUR____SIX______ONE__ or gp_EGV__NINE____THREE____NINE____TWO____FOUR______FOUR____SIX______ONE__ or gp_EGV__NINE____NINE____FIVE____FIVE____FOUR______FOUR____SIX______ONE__ or gp_EGV__NINE____THREE____NINE____TWO____FIVE______FOUR____SIX______ONE__.
- (15S)-HpETE + 2 glutathione -> 15(S)-HETE + H2O + glutathione disulfide in the cytosol. phospholipid-hydroperoxide glutathione peroxidase GPX4, encoded by gp_EGW__ZERO____SEVEN____SIX____ZERO____THREE______FOUR____SIX______ONE__ or gp_EGW__ONE____ONE____ONE____SIX____NINE______FOUR____SIX______ONE__ or gp_EGV__NINE____NINE____FOUR____EIGHT____FOUR______FOUR____SIX______ONE__ or gp_EGW__ZERO____SEVEN____SIX____ZERO____FOUR______FOUR____SIX______ONE__.
- 15(S)-HETE + dioxygen -> (5S,6E,8Z,11Z,13E,15S)-5-hydroperoxy-15-hydroxyicosa-6,8,11,13-tetraenoate in the cytosol. (15S)-hydroxyarachidonate 5-lipoxygenase, encoded by gp_EGV__NINE____THREE____EIGHT____ZERO____ONE______FOUR____SIX______ONE__.
- (5S,6E,8Z,11Z,13E,15S)-5-hydroperoxy-15-hydroxyicosa-6,8,11,13-tetraenoate -> (7E,9E,11Z,13E,15S)-(5S,6S)-5,6-epoxyicosa-15-hydroxy-7,9,11,13-tetraenoate + H2O in the cytosol. (15S)-hydroxyarachidonate 5-lipoxygenase, encoded by gp_EGV__NINE____THREE____EIGHT____ZERO____ONE______FOUR____SIX______ONE__.
- (7E,9E,11Z,13E,15S)-(5S,6S)-5,6-epoxyicosa-15-hydroxy-7,9,11,13-tetraenoate + H2O -> lipoxin A4 in the cytosol. RXN66-491, no gene assigned.
- (7E,9E,11Z,13E,15S)-(5S,6S)-5,6-epoxyicosa-15-hydroxy-7,9,11,13-tetraenoate + H2O -> lipoxin B4 in the cytosol. RXN66-493, no gene assigned.
- arachidonate + dioxygen -> (5S)-HpETE in the cytosol. arachidonate 5-lipoxygenase, encoded by gp_EGV__NINE____THREE____EIGHT____ZERO____ONE______FOUR____SIX______ONE__.
- (5S)-HpETE -> leukotriene A4 + H2O in the cytosol. arachidonate 5-lipoxygenase, encoded by gp_EGV__NINE____THREE____EIGHT____ZERO____ONE______FOUR____SIX______ONE__.
- leukotriene A4 + dioxygen + a reduced two electron carrier -> (5S,7E,9E,11Z,13E,15S)-15-hydroperoxy-5-hydroxyicosa-7,9,11,13-tetraenoate + an oxidized electron carrier in the cytosol. leukotriene A4 (15S)-lipoxygenase, encoded by gp_EGV__NINE____THREE____NINE____TWO____FOUR______FOUR____SIX______ONE__ or gp_EGV__NINE____THREE____NINE____TWO____FIVE______FOUR____SIX______ONE__.
- (5S,7E,9E,11Z,13E,15S)-15-hydroperoxy-5-hydroxyicosa-7,9,11,13-tetraenoate -> lipoxin A4 in the cytosol. RXN66-486, no gene assigned.
- (5S,7E,9E,11Z,13E,15S)-15-hydroperoxy-5-hydroxyicosa-7,9,11,13-tetraenoate -> lipoxin B4 in the cytosol. RXN66-492, no gene assigned.